One subsystem of 1946696.0 (lanl/friendlyNets), a genome-scale metabolic model of Lachnoclostridium sp. UBA6475: 10 reactions and 11 genes.
The model file names no subsystems; reactions are grouped by the subsystem or pathway that their identifiers have in BiGG, VMH, KEGG or MetaCyc, so a group may be only a fragment of its pathway.

1. 5-methyltetrahydrofolate:NADP+ oxidoreductase, EC 1.5.1.20
   5-Methyltetrahydrofolate + NADP <=> 5-10-Methylenetetrahydrofolate + NADPH + H+  (cytosol)
   Genes: WP_065547735.1 or WP_065550820.1

2. 5,10-methylenetetrahydrofolate:NADP+ oxidoreductase, EC 1.5.1.5
   NADP + 5-10-Methylenetetrahydrofolate <=> 5-10-Methenyltetrahydrofolate + NADPH  (cytosol)
   Genes: WP_065548323.1

3. 5,10-Methenyltetrahydrofolate 5-hydrolase(decyclizing), EC 3.5.4.9
   H2O + 5-10-Methenyltetrahydrofolate <=> H+ + 10-Formyltetrahydrofolate  (cytosol)
   Genes: WP_065548323.1

4. 5-Formiminotetrahydrofolate ammonia-lyase (cyclizing), EC 4.3.1.4
   NH3 + 5-10-Methenyltetrahydrofolate => 5-Formiminotetrahydrofolate + 2 H+  (cytosol)
   Genes: WP_065548330.1

5. rxn03005, EC 2.1.2.2
   N-Formyl-GAR + 2 H+ + Tetrahydrofolate <=> GAR + H2O + 5-10-Methenyltetrahydrofolate  (cytosol)
   Genes: WP_065551079.1

6. S-Aminomethyldihydrolipoylprotein:(6S)-tetrahydrofolate aminomethyltransferase (ammonia-forming), EC 2.1.2.10
   H2O + 5-10-Methenyltetrahydrofolate <=> H+ + 5-Formyltetrahydrofolate  (cytosol)
   Genes: WP_065550283.1

7. 5-Formyltetrahydrofolate cyclo-ligase (ADP-forming), EC 6.3.3.2
   5-Formyltetrahydrofolate + ATP => ADP + Phosphate + 5-10-Methenyltetrahydrofolate  (cytosol)
   Genes: WP_065549698.1 or WP_065549730.1

8. Formate:tetrahydrofolate ligase (ADP-forming), EC 6.3.4.3
   ATP + Formate + Tetrahydrofolate => ADP + Phosphate + 10-Formyltetrahydrofolate  (cytosol)
   Genes: WP_065547418.1

9. 5,6,7,8-Tetrahydrofolate:NADP+ oxidoreductase, EC 1.5.1.3
   NADP + Tetrahydrofolate <=> NADPH + H+ + Dihydrofolate  (cytosol)
   Genes: WP_002587016.1 or WP_065550583.1

10. Dihydrofolate:NADP+ oxidoreductase, EC 1.5.1.3
   Dihydrofolate + NADP <=> Folate + NADPH + H+  (cytosol)
   Genes: WP_002587016.1 or WP_065550583.1

Subsystem: One carbon pool by folate